# Styrene degradation - Porphyrobacter sp. CACIAM 03H1
KEGG pathway porc00643
Organism: Porphyrobacter sp. CACIAM 03H1 (Prokaryotes > Bacteria > Alphaproteobacteria > Porphyrobacter)
Derived from the reference map by orthology, which does not show that the pathway is active here.
Only part of this genome's gene assignments is listed here.
Class: Metabolism > Xenobiotics biodegradation and metabolism

[Reactions]
  4-Maleylacetoacetate <=> 4-Fumarylacetoacetate (R03181, EC 5.2.1.2). Catalysed by maleylacetoacetate isomerase: maiA (CBR61_13770).
  Acrylamide => Acrylic acid. Acrylic acid + Ammonia <=> Acrylamide + H2O (R05551, EC 3.5.1.4). Catalysed by amidase: CBR61_12315.
  2-Phenylacetamide => Phenylacetic acid. 2-Phenylacetamide + H2O <=> Phenylacetic acid + Ammonia (R02540, EC 3.5.1.4). Catalysed by amidase: CBR61_12315.
